Aminobenzoate degradation in Halalkalicoccus jeotgali (strain DSM 18796 / CECT 7217 / JCM 14584 / KCTC 4019 / B3)
Subsystem of Path2Models BMID000000141027, a genome-scale metabolic model of Halalkalicoccus jeotgali (strain DSM 18796 / CECT 7217 / JCM 14584 / KCTC 4019 / B3). It holds 5 reactions and 4 genes.
The model assigns no subsystems; reactions are grouped by the KEGG pathway of their KEGG reaction, so a group may be only a fragment of its pathway. Arrows are two-way because the pipeline did not curate directions.

1. 4-Nitrophenyl phosphate phosphohydrolase (MNXR6332_i), EC 3.1.3.1, 3.1.3.2, 3.1.3.41
   H2O + 4-nitrophenyl phosphate <-> H(+) + 4-nitrophenolate + phosphate  (intracellular)
   Genes: HACJB3_RS09645 [HacjB3_09955]
   KEGG R03024

2. Benzoyl phosphate phosphohydrolase (MNXR59251_i), EC 3.6.1.7
   H2O + Benzoyl phosphate <-> 2 H(+) + benzoate + phosphate  (intracellular)
   Genes: HACJB3_RS09015 [HacjB3_09305]
   KEGG R01421

3. benzoylformate carboxy-lyase (benzaldehyde-forming) (MNXR7078_i), EC 4.1.1.7
   H(+) + phenylglyoxylate <-> CO(2) + benzaldehyde  (intracellular)
   Genes: HACJB3_RS12025 [HacjB3_12410]
   KEGG R01764

4. 4-Hydroxybenzoylformate carboxy-lyase (MNXR15111_i), EC 4.1.1.7
   H(+) + 4-hydroxyphenylglyoxylate <-> CO(2) + 4-hydroxybenzaldehyde  (intracellular)
   Genes: HACJB3_RS12025 [HacjB3_12410]
   KEGG R02672

5. (S)-3-Hydroxybutanoyl-CoA hydro-lyase (MNXR1863_i), EC 4.2.1.-, 4.2.1.116, 4.2.1.17, 4.2.1.55
   H2O + crotonoyl-CoA(4-) <-> (S)-3-hydroxybutanoyl-CoA(4-)  (intracellular)
   Genes: HACJB3_RS08600 [HacjB3_08900]
   KEGG R03026